Cardiolipin Biosynthesis CL(18:2(9Z,12Z)/18:0/18:0/18:2(9Z,12Z)) (SMP0295007, PW300649)

Organism: Mus musculus
Category: Metabolite Pathway / Metabolic
Propagated by homology from PW218941

Description
Cardiolipin (CL) is an important component of the inner mitochondrial membrane where it constitutes about 20% of the total lipid composition. It is essential for the optimal function of numerous enzymes that are involved in mitochondrial energy metabolism (Wikipedia). Cardiolipin biosynthesis occurs mainly in the mitochondria, but there also exists an alternative synthesis route for CDP-diacylglycerol that takes place in the endoplasmic reticulum. This second route may supplement this pathway. All membrane-localized enzymes are coloured dark green in the image. First, dihydroxyacetone phosphate (or glycerone phosphate) from glycolysis is used by the cytosolic enzyme glycerol-3-phosphate dehydrogenase [NAD(+)] to synthesize sn-glycerol 3-phosphate. Second, the mitochondrial outer membrane enzyme glycerol-3-phosphate acyltransferase esterifies an acyl-group to the sn-1 position of sn-glycerol 3-phosphate to form 1-acyl-sn-glycerol 3-phosphate (lysophosphatidic acid or LPA). Third, the enzyme 1-acyl-sn-glycerol-3-phosphate acyltransferase converts LPA into phosphatidic acid (PA or 1,2-diacyl-sn-glycerol 3-phosphate) by esterifying an acyl-group to the sn-2 position of the glycerol backbone. PA is then transferred to the inner mitochondrial membrane to continue cardiolipin synthesis. Fourth, magnesium-dependent phosphatidate cytidylyltransferase catalyzes the conversion of PA into CDP-diacylglycerol. Fifth, CDP-diacylglycerol--glycerol-3-phosphate 3-phosphatidyltransferase synthesizes phosphatidylglycerophosphate (PGP). Sixth, phosphatidylglycerophosphatase and protein-tyrosine phosphatase dephosphorylates PGP to form phosphatidylglycerol (PG). Last, cardiolipin synthase catalyzes the synthesis of cardiolipin by transferring a phosphatidyl group from a second CDP-diacylglycerol to PG. It requires a divalent metal cation cofactor.

Proteins
Glycerol-3-phosphate dehydrogenase [NAD(+)], cytoplasmic (Gpd1, P13707); Glycerol-3-phosphate dehydrogenase [NAD(+)], cytoplasmic (Gpd1, Q5DTS5); 1-Acyl-sn-glycerol-3-phosphate acyltransferase epsilon (Agpat5, Q9D1E8); 1-acyl-sn-glycerol-3-phosphate acyltransferase epsilon (Agpat5, Q8CGN6); Phosphatidate cytidylyltransferase 2 (Cds2, Q99L43); Phosphatidate cytidylyltransferase 2 (Cds2, Q6NSU1); CDP-diacylglycerol--glycerol-3-phosphate 3-phosphatidyltransferase, mitochondrial (Pgs1, Q8BHF7); CDP-diacylglycerol--glycerol-3-phosphate 3-phosphatidyltransferase, mitochondrial (Pgs1, Q8R4R7); Phosphatidylglycerophosphatase and protein-tyrosine phosphatase 1 (Ptpmt1, Q66GT5); Phosphatidylglycerophosphatase and protein-tyrosine phosphatase 1 (Ptpmt1, Q9D622); Glycerol-3-phosphate acyltransferase; Cardiolipin synthase

Genes in the diagram
Gpam, Crls1

Metabolites
CDP-DG(18:0/18:2(9Z,12Z)); CDP-DG(18:2(9Z,12Z)/18:0); Coenzyme A; Cytidine monophosphate; Cytidine triphosphate; Dihydroxyacetone phosphate; Glycerol 3-phosphate; Hydrogen Ion; Linoleoyl-CoA; LysoPA(18:2(9Z,12Z)/0:0); NAD; NADH; PA(18:2(9Z,12Z)/18:0); PG(16:0/16:0); PGP(18:2(9Z,12Z)/18:0); Phosphate; Pyrophosphate; Stearoyl-CoA; Water

Reactions among these elements
1. Dihydroxyacetone phosphate + NADH => Glycerol 3-phosphate + NAD; catalyst: Glycerol-3-phosphate dehydrogenase [NAD(+)], cytoplasmic (Gpd1)
2. Linoleoyl-CoA + Glycerol 3-phosphate => Coenzyme A + LysoPA(18:2(9Z,12Z)/0:0); catalyst: Glycerol-3-phosphate acyltransferase (Gpam), glycerol-3-phosphate acyltransferase
3. LysoPA(18:2(9Z,12Z)/0:0) + Stearoyl-CoA => PA(18:2(9Z,12Z)/18:0) + Coenzyme A; catalyst: 1-Acyl-sn-glycerol-3-phosphate acyltransferase epsilon (Agpat5)
4. Cytidine triphosphate + PA(18:2(9Z,12Z)/18:0) => Pyrophosphate + CDP-DG(18:2(9Z,12Z)/18:0); catalyst: Phosphatidate cytidylyltransferase 2 (Cds2)
5. CDP-DG(18:2(9Z,12Z)/18:0) + Glycerol 3-phosphate => PGP(18:2(9Z,12Z)/18:0) + Cytidine monophosphate; catalyst: CDP-diacylglycerol--glycerol-3-phosphate 3-phosphatidyltransferase, mitochondrial (Pgs1)

References
PMID 3027100, PMID 3755721, PMID 3015943, PMID 1721057, PMID 16682971, PMID 16141072